Path2Models BMID000000140292: Fluorobenzoate degradation
Organism: Monodelphis domestica
1 reaction and 1 gene.
The model assigns no subsystems; reactions are grouped by the KEGG pathway of their KEGG reaction, so a group may be only a fragment of its pathway. Arrows are two-way because the pipeline did not curate directions.

1. 4-fluoromuconolactone lactonohydrolase (MNXR60665_i), EC 3.1.1.45
   H2O + 4-Fluoromuconolactone ⇌ 2 H(+) + maleylacetate + fluoride  (intracellular)
   Genes: CMBL